Cardiolipin Biosynthesis CL(a-13:0/a-21:0/i-17:0/i-22:0)[rac] (SMP0548394)

Organism: Bos taurus
Category: Metabolite Pathway / Metabolic
Propagated by homology from SMP0369554

Summary:
Cardiolipin (CL) is an important component of the inner mitochondrial membrane where it constitutes about 20% of the total lipid composition. It is essential for the optimal function of numerous enzymes that are involved in mitochondrial energy metabolism (Wikipedia). Cardiolipin biosynthesis occurs mainly in the mitochondria, but there also exists an alternative synthesis route for CDP-diacylglycerol that takes place in the endoplasmic reticulum. This second route may supplement this pathway. All membrane-localized enzymes are coloured dark green in the image. First, dihydroxyacetone phosphate (or glycerone phosphate) from glycolysis is used by the cytosolic enzyme glycerol-3-phosphate dehydrogenase [NAD(+)] to synthesize sn-glycerol 3-phosphate. Second, the mitochondrial outer membrane enzyme glycerol-3-phosphate acyltransferase esterifies an acyl-group to the sn-1 position of sn-glycerol 3-phosphate to form 1-acyl-sn-glycerol 3-phosphate (lysophosphatidic acid or LPA). Third, the enzyme 1-acyl-sn-glycerol-3-phosphate acyltransferase converts LPA into phosphatidic acid (PA or 1,2-diacyl-sn-glycerol 3-phosphate) by esterifying an acyl-group to the sn-2 position of the glycerol backbone. PA is then transferred to the inner mitochondrial membrane to continue cardiolipin synthesis. Fourth, magnesium-dependent phosphatidate cytidylyltransferase catalyzes the conversion of PA into CDP-diacylglycerol. Fifth, CDP-diacylglycerol--glycerol-3-phosphate 3-phosphatidyltransferase synthesizes phosphatidylglycerophosphate (PGP). Sixth, phosphatidylglycerophosphatase and protein-tyrosine phosphatase dephosphorylates PGP to form phosphatidylglycerol (PG). Last, cardiolipin synthase catalyzes the synthesis of cardiolipin by transferring a phosphatidyl group from a second CDP-diacylglycerol to PG. It requires a divalent metal cation cofactor.

Reactions among these elements:
1. Dihydroxyacetone phosphate + NADH => Glycerol 3-phosphate + NAD; catalysed by Glycerol-3-phosphate dehydrogenase [NAD(+)], cytoplasmic (GPD1)
2. Anteisotridecanoyl-CoA + Glycerol 3-phosphate => Coenzyme A + LysoPA(a-13:0/0:0); catalysed by Glycerol-3-phosphate acyltransferase
3. LysoPA(a-13:0/0:0) + Anteisoheneicosanoyl-CoA => PA(a-13:0/a-21:0) + Coenzyme A; catalysed by 1-Acyl-sn-glycerol-3-phosphate acyltransferase epsilon
4. Cytidine triphosphate + PA(a-13:0/a-21:0) => Pyrophosphate + CDP-DG(a-13:0/a-21:0); catalysed by Phosphatidate cytidylyltransferase 2
5. CDP-DG(a-13:0/a-21:0) + Glycerol 3-phosphate => PGP(a-13:0/a-21:0) + Cytidine monophosphate; catalysed by CDP-diacylglycerol--glycerol-3-phosphate 3-phosphatidyltransferase, mitochondrial

Proteins:
Glycerol-3-phosphate dehydrogenase [NAD(+)], cytoplasmic (GPD1, Q5EA88); Glycerol-3-phosphate dehydrogenase [NAD(+)], cytoplasmic (GPD1, Q2HJE6); Phosphatidate cytidylyltransferase 2 (CDS2, A0JNC1); CDP-diacylglycerol--glycerol-3-phosphate 3-phosphatidyltransferase, mitochondrial (PGS1, Q2KJ28); Glycerol-3-phosphate acyltransferase; 1-Acyl-sn-glycerol-3-phosphate acyltransferase epsilon; Phosphatidylglycerophosphatase and protein-tyrosine phosphatase 1; Cardiolipin synthase

Genes in the diagram:
GPAM, AGPAT4, PTPMT1, CRLS1

Metabolites:
Anteisoheneicosanoyl-CoA; Anteisotridecanoyl-CoA; CDP-DG(a-13:0/a-21:0); CDP-DG(i-17:0/i-22:0); Coenzyme A; Cytidine monophosphate; Cytidine triphosphate; Dihydroxyacetone phosphate; Glycerol 3-phosphate; Hydrogen Ion; LysoPA(a-13:0/0:0); NAD; NADH; PA(a-13:0/a-21:0); PG(16:0/16:0); PGP(a-13:0/a-21:0); Phosphate; Pyrophosphate; Water

References:
PMID 16305752, PMID 16276094, PMID 19393038